ROS detoxification in Escherichia coli O25b H4 ST131 str EC958
Subsystem of AGORA2 Escherichia coli O25b H4 ST131 str EC958, a genome-scale metabolic model of Escherichia coli O25b H4 ST131 str EC958, version 2.01. It holds 3 reactions and 6 genes.

- 2 H+ + 2 superoxide => Hydrogen peroxide + O2 in the cytosol. Superoxide Dismutase (EC 1.15.1.1), encoded by EC958_RS22460 or EC958_RS09135 or EC958_RS09085.
- Hydrogen peroxide + Reduced thioredoxin => 2 H2O + Oxidized thioredoxin in the cytosol. hydrogen peroxide reductase (thioredoxin) (EC 1.11.1.7), encoded by EC958_RS21705.
- 2 Hydrogen peroxide => 2 H2O + O2 in the cytosol. Hydrogen-Peroxide:Hydrogen-Peroxide Oxidoreductase Ec:1.11.1.6, encoded by EC958_RS22645 or EC958_RS09525.